One subsystem of Path2Models BMID000000142534, a genome-scale metabolic model of Enterobacter cloacae subsp. dissolvens SDM: 12 reactions and 9 genes.
The model assigns no subsystems; reactions are grouped by the KEGG pathway of their KEGG reaction, so a group may be only a fragment of its pathway. Arrows are two-way because the pipeline did not curate directions.

1. ATP:FMN adenylyltransferase, EC 2.7.7.2
   H(+) + ATP + flavin mononucleotide ⇌ diphosphate(3-) + FAD  (intracellular)
   Genes: A3UG_03410

2. GTP 7,8-8,9-dihydrolase (diphosphate-forming), EC 3.5.4.25
   3 H2O + GTP ⇌ 2 H(+) + diphosphate(3-) + formate + 2,5-diamino-4-hydroxy-6-(5-phosphonatoribosylamino)pyrimidine(3-)  (intracellular)
   Genes: A3UG_12805

3. 2,5-Diamino-6-hydroxy-4-(5-phosphoribosylamino)-pyrimidine 2-aminohydrolase, EC 3.5.4.26
   H(+) + H2O + 2,5-diamino-4-hydroxy-6-(5-phosphonatoribosylamino)pyrimidine(3-) ⇌ NH4(+) + 5-amino-6-(5-phospho-D-ribosylamino)uracil  (intracellular)
   Genes: A3UG_04990

4. 5-amino-6-(5-phosphoribitylamino)uracil:NADP+ 1'-oxidoreductase, EC 1.1.1.193
   H(+) + 5-amino-6-(5-phospho-D-ribosylamino)uracil + NADPH ⇌ 5-amino-6-(5-phospho-D-ribitylamino)uracil + NADP(+)  (intracellular)
   Genes: A3UG_04990

5. FMNH2:NADP+ oxidoreductase, EC 1.5.1.-, 1.5.1.29, 1.5.1.38, 1.5.1.39
   2 H(+) + flavin mononucleotide + NADPH ⇌ FMNH2 + NADP(+)  (intracellular)
   Genes: A3UG_07690 or A3UG_21960

6. FMNH2:NAD+ oxidoreductase, EC 1.5.1.-, 1.5.1.29, 1.5.1.39, 1.5.1.41, 1.5.1.42
   2 H(+) + NADH(2-) + flavin mononucleotide ⇌ FMNH2 + NAD(+)  (intracellular)
   Genes: A3UG_21960 or A3UG_07690

7. D-ribulose 5-phosphate formate-lyase (L-3,4-dihydroxybutan-2-one 4-phosphate-forming), EC 4.1.99.12
   H(+) + 1-deoxy-L-glycero-tetrulose 4-phosphate + formate ⇌ D-ribulose 5-phosphate(2-)  (intracellular)
   Genes: A3UG_19395

8. riboflavin-5-phosphate phosphohydrolase (acid optimum), EC 3.1.3.-, 3.1.3.2
   H2O + flavin mononucleotide ⇌ riboflavin + phosphate  (intracellular)
   Genes: A3UG_01540

9. ATP:riboflavin 5'-phosphotransferase, EC 2.7.1.26
   H(+) + flavin mononucleotide + ADP ⇌ riboflavin + ATP  (intracellular)
   Genes: A3UG_03410

10. 6,7-Dimethyl-8-(1-D-ribityl)lumazine:6,7-dimethyl-8-(1-D-ribityl)lumazine 2,3-butanediyltransferase, EC 2.5.1.9
   H(+) + riboflavin + 5-amino-6-(D-ribitylamino)uracil ⇌ H(+) + 2 6,7-dimethyl-8-(1-D-ribityl)lumazine  (intracellular)
   Genes: A3UG_09535

11. 5-amino-6-(D-ribitylamino)uracil butanedionetransferase, EC 2.5.1.78, 2.5.1.9
   H(+) + 6,7-dimethyl-8-(1-D-ribityl)lumazine + 2 H2O + phosphate ⇌ H(+) + 1-deoxy-L-glycero-tetrulose 4-phosphate + 5-amino-6-(D-ribitylamino)uracil  (intracellular)
   Genes: A3UG_04995

12. CTP:riboflavin 5'-phosphotransferase, EC 2.7.1.161
   H(+) + CDP + flavin mononucleotide ⇌ riboflavin + CTP(3-)  (intracellular)
   Genes: A3UG_03410

Subsystem: Riboflavin metabolism